AGORA2 Escherichia coli KTE89: Vitamin B2 metabolism
Organism: Escherichia coli KTE89
16 reactions and 24 genes.

1. 3,4-Dihydroxy-2-butanone-4-phosphate synthase, EC 4.1.99.12
   D-ribulose 5-phosphate(2-) → 3,4-dihydroxy-2-butanone 4-phosphate + Formate + proton  (cytosol)
   Genes: 1182693.3.3237_6.peg
   MetaNetX MNXR26412

2. riboflavin synthase, EC 2.5.1.9
   4-(1-D-Ribitylamino)-5-aminouracil + 3,4-dihydroxy-2-butanone 4-phosphate → 6,7-Dimethyl-8-(1-D-ribityl)lumazine + 2 Water + hydrogenphosphate  (cytosol)
   Genes: 1182693.3.250_8.peg
   MetaNetX MNXR82301

3. riboflavin synthase, EC 2.5.1.9
   2 6,7-Dimethyl-8-(1-D-ribityl)lumazine → 4-(1-D-Ribitylamino)-5-aminouracil + Riboflavin  (cytosol)
   Genes: 1182693.3.1595_10.peg
   MetaNetX MNXR84099

4. CTP:riboflavin 5-phosphotransferase
   CTP + Riboflavin ⇌ CDP + FMN + proton  (cytosol)
   Genes: WP_001296434.1

5. Acid Phosphatase (FMN), EC 3.1.3.2
   FMN + Water → hydrogenphosphate + Riboflavin  (cytosol)
   Genes: WP_000114251.1
   MetaNetX MNXR68280

6. Riboflavin Kinase, EC 2.7.1.26
   ATP + Riboflavin → ADP + FMN + proton  (cytosol)
   Genes: 1182693.3.4736_19_17.peg
   KEGG R00549; MetaNetX MNXR103429

7. FMN Adenylyltransferase, EC 2.7.7.2
   ATP + FMN + proton → Flavin adenine dinucleotide oxidized + Diphosphate  (cytosol)
   Genes: 1182693.3.4736_19_17.peg
   Rhea 17240; KEGG R00161; MetaNetX MNXR95501

8. FMN reductase, EC 1.5.1.29
   FMN + proton + Nicotinamide adenine dinucleotide - reduced → Reduced FMN + Nicotinamide adenine dinucleotide  (cytosol)
   Genes: WP_001028095.1 or A1W9_RS19365 or WP_001179443.1
   MetaNetX MNXR69003

9. diaminohydroxyphosphoribosylaminopryrimidine deaminase (25drapp), EC 3.5.4.26
   2,5-Diamino-6-(ribosylamino)-4-(3H)-pyrimidinone 5-phosphate + Water + proton → 5-Amino-6-(5-phosphoribosylamino)uracil + Ammonium  (cytosol)
   Genes: 1182693.3.249_2_5.peg

10. 5-amino-6-(5-phosphoribosylamino)uracil reductase, EC 1.1.1.193
   5-Amino-6-(5-phosphoribosylamino)uracil + proton + Nicotinamide adenine dinucleotide phosphate - reduced → 5-Amino-6-(5-phosphoribitylamino)uracil + Nicotinamide adenine dinucleotide phosphate  (cytosol)
   Genes: 1182693.3.249_2_5.peg
   MetaNetX MNXR745

11. pyrimidine phosphatase, EC 3.1.3.-
   5-Amino-6-(5-phosphoribitylamino)uracil + Water → 4-(1-D-Ribitylamino)-5-aminouracil + hydrogenphosphate  (cytosol)
   Genes: WP_001350296.1
   MetaNetX MNXR4352

12. Ferroxidase, EC 1.16.3.1
   4 Fe2+ + 4 proton + O2 → 4 Fe3+ + 2 Water  (cytosol)
   Genes: A1W9_RS19995
   MetaNetX MNXR2250

13. GTP cyclohydrolase II, EC 3.5.4.25
   GTP + 3 Water → 2,5-Diamino-6-hydroxy-4-(5-phosphoribosylamino)-pyrimidine + Formate + 2 proton + Diphosphate  (cytosol)
   Genes: 1182693.3.1263.peg
   MetaNetX MNXR2835

14. diaminohydroxyphosphoribosylaminopyrimidine deaminase, EC 3.5.4.26
   2,5-Diamino-6-hydroxy-4-(5-phosphoribosylamino)-pyrimidine + Water + proton → 5-Amino-6-(5-phosphoribosylamino)uracil + Ammonium  (cytosol)
   Genes: (A1W9_RS22000 and A1W9_RS22000) or (WP_000012245.1 or A1W9_RS09500)
   MetaNetX MNXR82287

15. GTP diphosphokinase, EC 2.7.6.5
   ATP + GTP → AMP + Guanosine 3-diphosphate 5-triphosphate + proton  (cytosol)
   Genes: A1W9_RS10025 or A1W9_RS05105 or WP_000226815.1
   MetaNetX MNXR69192

16. 5-Nucleotidase (dTMP), EC 3.1.3.35, 3.1.3.5, 3.1.3.89
   Water + NMN → hydrogenphosphate + N-Ribosylnicotinamide  (cytosol)
   Genes: (A1W9_RS21675 or A1W9_RS03600 or A1W9_RS03590 or A1W9_RS03605) or A1W9_RS02950
   MetaNetX MNXR15016

Genes: WP_000114251.1, 1182693.3.249_2_5.peg, 1182693.3.3237_6.peg, A1W9_RS22000, WP_000012245.1, A1W9_RS09500, A1W9_RS19995, 1182693.3.4736_19_17.peg, WP_001028095.1, A1W9_RS19365, WP_001179443.1, 1182693.3.1263.peg, A1W9_RS10025, A1W9_RS05105, WP_000226815.1, A1W9_RS21675, A1W9_RS03600, A1W9_RS03590, A1W9_RS03605, A1W9_RS02950, WP_001350296.1, WP_001296434.1, 1182693.3.250_8.peg, 1182693.3.1595_10.peg